Reactions with no subsystem in an organism or community that the file does not name
Subsystem of EcuniculiEC3 (maureencarey/paradigm), a genome-scale metabolic model of an organism or community that the file does not name. It holds 14 reactions and 2 genes.

reaction | equation | compartment | EC | gene rule | PMID
GRXR: Glutaredoxin reductase | Glutaredoxin (oxidized) + 2 Reduced glutathione -> Glutaredoxin (reduced) + Oxidized glutathione | cytoplasm | 1.8.4.2 | AEWR_051390-t26_1-p1 | -
CLPNS_SA: Cardiolipin Synthase (Saureus) | 0.04 Phosphatidylglycerol (Saureus) -> 0.02 Cardiolipin (Saureus) + Glycerol | cytoplasm | - | AEWR_111170-t26_1-p1 | -
protein_bm: protein aggregate reaction for biomass | 0.1364 L-Alanyl-tRNA(Ala) + 0.1349 L-Arginyl-tRNA(Arg) + 0.6245 L-Asparaginyl-tRNA(Asn) + 0.2994 L-Aspartyl-tRNA(Asp) + 0.0674 L-Cysteinyl-tRNA(Cys) + 0.1 N Formylmethionyl tRNA + 0.1353 L-Glutaminyl-tRNA(Gln) + 0.3505 L-Glutamyl-tRNA(Glu) + 0.1827 Glycyl-tRNA(Gly) + 0.1063 L-Histidyl-tRNA(His) + 0.3566 L-Isoleucyl-tRNA(Ile) + 0.3405 L-Leucyl-tRNA(Leu) + 0.5124 L-Lysine-tRNA (Lys) + 0.1019 L-Methionyl-tRNA (Met) + 0.1823 L-Phenylalanyl-tRNA(Phe) + 0.1085 L-Prolyl-tRNA(Pro) + 0.3055 L-Seryl-tRNA(Ser) + 0.2045 L-Threonyl-tRNA(Thr) + 0.02095 L-Tryptophanyl-tRNA(Trp) + 0.1379 L-Tyrosyl-tRNA(Tyr) + 0.203 L-Valyl-tRNA(Val) -> protein | cytoplasm | - | - | -
dgl_prod5 | 1 2 Diacyl sn glycerol dihexadecanoyl n C160 -> diacyl - phosphatidylglycerol (total) | cytoplasm | - | - | -
lipid_bm: lipid aggregate reaction for biomass | diacyl - phosphatidylglycerol (total) -> lipid | cytoplasm | - | - | -
dgl_prod2 | 1 2 Diacyl sn glycerol didodecanoyl n C120 -> diacyl - phosphatidylglycerol (total) | cytoplasm | - | - | -
dgl_prod8 | 1 2 Diacyl sn glycerol dioctadec 11 enoyl n C181 -> diacyl - phosphatidylglycerol (total) | cytoplasm | - | - | -
dgl_prod3 | 1 2 Diacyl sn glycerol ditetradecanoyl n C140 -> diacyl - phosphatidylglycerol (total) | cytoplasm | - | - | -
dgl_prod6 | 1 2 Diacyl sn glycerol dihexadec 9 enoyl n C161 -> diacyl - phosphatidylglycerol (total) | cytoplasm | - | - | -
dgl_prod1 | diacylglycerols (total) -> diacyl - phosphatidylglycerol (total) | cytoplasm | - | - | -
dgl_prod7 | 1 2 Diacyl sn glycerol dioctadecanoyl n C180 -> diacyl - phosphatidylglycerol (total) | cytoplasm | - | - | -
dgl_prod4 | 1 2 Diacyl sn glycerol ditetradec 7 enoyl n C141 -> diacyl - phosphatidylglycerol (total) | cytoplasm | - | - | -
CYSLY3: Cysteine lyase (nadph) | L-Cysteine + H+ + NADPH -> L-Alanine + Hydrogen sulfide + NADP+ | cytoplasm | - | - | -
generic_biomass | 0.1364 L-Alanine + 0.1349 L-Arginine + 0.6245 L-Asparagine + 0.2994 L-Aspartate + 60.01 ATP + 0.0674 L-Cysteine + 0.1353 L-Glutamine + 0.3505 L-Glutamate + 0.1827 Glycine + 0.1063 L-Histidine + 0.3566 L-Isoleucine + 0.3405 L-Leucine + 0.5124 L-Lysine + 0.1019 L-Methionine + 0.1823 L-Phenylalanine + 0.1085 L-Proline + 0.3055 L-Serine + 0.2045 L-Threonine + 0.02095 L-Tryptophan + 0.1379 L-Tyrosine + 0.203 L-Valine -> 59.81 ADP + biomass + 59.81 H+ + 59.806 Phosphate | cytoplasm | - | - | -